Arginine and proline metabolism in Lactobacillus acidophilus 30SC
Subsystem of Lactobacillus acidophilus 30SC (Tjmoutinho/Lactobacillus), a genome-scale metabolic model of Lactobacillus acidophilus 30SC. It holds 8 reactions and 5 genes.
The model file names no subsystems; reactions are grouped by the subsystem or pathway that their identifiers have in BiGG, VMH, KEGG or MetaCyc, so a group may be only a fragment of its pathway.

1. L-ornithine carboxy-lyase (putrescine-forming), EC 4.1.1.17
   Ornithine + H+ => CO2 + Putrescine  (cytosol)
   Genes: 891391_._3_._peg_._996 or 891391_._3_._peg_._845

2. L-glutamate 5-semialdehyde dehydratase (spontaneous)
   L-Glutamate5-semialdehyde => H2O + H+ + 1-Pyrroline-5-carboxylate  (cytosol)

3. gamma-glutamyl-gamma aminobutyric acid dehydrogenase, EC 1.2.1.-
   H2O + NADP + gamma-glutamyl-gamma-butyraldehyde => NADPH + 2 H+ + gamma-Glutamyl-GABA  (cytosol)
   Genes: 891391_._3_._peg_._851

4. L-Arginine iminohydrolase, EC 3.5.3.6
   H2O + L-Arginine => NH3 + Citrulline  (cytosol)
   Genes: 891391_._3_._peg_._1361 or 891391_._3_._peg_._1361

5. 4-aminobutanal:NAD+ 1-oxidoreductase, EC 1.2.1.-, 1.2.1.19, 1.2.1.3
   H2O + NAD + 4-Aminobutanal => NADH + 2 H+ + GABA  (cytosol)
   Genes: 891391_._3_._peg_._851

6. rxn05126, EC 1.2.1.-
   H2O + NAD + gamma-glutamyl-gamma-butyraldehyde => NADH + 2 H+ + gamma-Glutamyl-GABA  (cytosol)
   Genes: 891391_._3_._peg_._851

7. N2-succinyl-L-arginine iminohydrolase (decarboxylating), EC 2.6.1.69, 3.5.3.23
   2 H2O + 2 H+ + N2-Succinyl-L-arginine => CO2 + 2 NH3 + N2-Succinyl-L-ornithine  (cytosol)
   Genes: 891391_._3_._peg_._1361

8. Carbamoyl-phosphate:L-ornithine carbamoyltransferase, EC 2.1.3.3
   Ornithine + Carbamoylphosphate => Phosphate + H+ + Citrulline  (cytosol)
   Genes: 891391_._3_._peg_._1360